A KEGG organism pathway
Organism: Leptolyngbya sp. 7M (Prokaryotes > Bacteria > Cyanobacteriota > Leptolyngbya)
Derived from the reference map by orthology, which does not show that the pathway is active here.
Only part of this genome's gene assignments is listed here.

[Reaction sequence 1 (genes listed for only part of it)]
1. L-Aspartate => Iminoaspartate. Reaction R00481 or R07410 or R07407.
2. Iminoaspartate => Quinolinate. Quinolinate + 2 H2O + Orthophosphate <=> Iminoaspartate + Glycerone phosphate (R04292, EC 2.5.1.72). Catalysed by quinolinate synthase: nadA (JVX88_02985).
3. Quinolinate => Nicotinate D-ribonucleotide. Nicotinate D-ribonucleotide + Diphosphate + CO2 <=> Quinolinate + 5-Phospho-alpha-D-ribose 1-diphosphate (R03348, EC 2.4.2.19). Catalysed by nicotinate-nucleotide pyrophosphorylase (carboxylating): nadC (JVX88_07565), nadC (JVX88_34535).
4. Nicotinate D-ribonucleotide <=> Deamino-NAD+. ATP + Nicotinate D-ribonucleotide <=> Diphosphate + Deamino-NAD+ (R03005, EC 2.7.7.18). Catalysed by nicotinate-nucleotide adenylyltransferase: nadD (JVX88_24770), nadD (JVX88_29465).
5. Deamino-NAD+ => NAD+. Reaction R00189 or R00257.

[Further reactions]
Deamino-NAD+ => Nicotinate D-ribonucleotide. Deamino-NAD+ + H2O <=> AMP + Nicotinate D-ribonucleotide (R03004, EC 3.6.1.9). Catalysed by nucleoside triphosphate diphosphatase: mazG (JVX88_18930).
NAD+ => Nicotinamide D-ribonucleotide. NAD+ + H2O <=> AMP + Nicotinamide D-ribonucleotide (R00103, EC 3.6.1.9). Catalysed by nucleoside triphosphate diphosphatase: mazG.
Nicotinamide D-ribonucleotide <=> NAD+. ATP + Nicotinamide D-ribonucleotide <=> Diphosphate + NAD+ (R00137, EC 2.7.7.18). Catalysed by nicotinate-nucleotide adenylyltransferase: nadD.

This pathway is Nicotinate and nicotinamide metabolism - Leptolyngbya sp. 7M.
KEGG pathway lept00760
Class: Metabolism > Metabolism of cofactors and vitamins

[Modules complete in this genome]
NAD biosynthesis, tryptophan => quinolinate => NAD (M00912)
